Lactobacillus crispatus ST1 (Tjmoutinho/Lactobacillus): Propanoate metabolism
Organism: Lactobacillus crispatus ST1
6 reactions and 9 genes.
The model file names no subsystems; reactions are grouped by the subsystem or pathway that their identifiers have in BiGG, VMH, KEGG or MetaCyc, so a group may be only a fragment of its pathway.

reaction | equation | compartment | EC | gene rule | PMID
(S)-2-Methyl-3-oxopropanoyl-CoA:pyruvate carboxyltransferase | Pyruvate + D-methylmalonyl-CoA <-> Oxaloacetate + Propionyl-CoA | cytosol | 2.1.3.1 | 748671_._3_._peg_._1345 | -
Malonyl-CoA:pyruvate carboxytransferase | Pyruvate + Malonyl-CoA <-> Acetyl-CoA + Oxaloacetate | cytosol | 2.1.3.1 | 748671_._3_._peg_._1345 | -
propanoyl-CoA:phosphate propanoyltransferase | Phosphate + Propionyl-CoA <-> CoA + Propionyl phosphate | cytosol | 2.3.1.-, 2.3.1.222, 2.3.1.8 | 748671_._3_._peg_._690 | -
ATP:propanoate phosphotransferase | ATP + Propionate <-> ADP + Propionyl phosphate | cytosol | 2.7.2.1, 2.7.2.15 | 748671_._3_._peg_._1362 or 748671_._3_._peg_._1865 or 748671_._3_._peg_._723 | -
3-oxopropanoate:NADP+ oxidoreductase (CoA-malonylating) | NADP + CoA + 3-Oxopropanoate <-> NADPH + H+ + Malonyl-CoA | cytosol | 1.2.1.-, 1.2.1.18, 1.2.1.75 | 748671_._3_._peg_._857 | -
2-Hydroxybutyrate:NAD+ oxidoreductase | NAD + 2-Hydroxybutyrate <-> NADH + H+ + 2-Oxobutyrate | cytosol | 1.1.1.27 | 748671_._3_._peg_._1459 or 748671_._3_._peg_._266 or 748671_._3_._peg_._939 | -

Genes: 748671_._3_._peg_._1345, 748671_._3_._peg_._857, 748671_._3_._peg_._690, 748671_._3_._peg_._1362, 748671_._3_._peg_._1865, 748671_._3_._peg_._723, 748671_._3_._peg_._1459, 748671_._3_._peg_._266, 748671_._3_._peg_._939